# Metabolic pathways - Alistipes finegoldii (part 4 of 5)
KEGG pathway afd01100
Organism: Alistipes finegoldii (Prokaryotes > Bacteria > Bacteroidota > Alistipes)
Projected from a reference pathway through KEGG orthologs, so not all of it need apply to this organism.

Further reactions:
  7,8-Dihydroneopterin 3'-triphosphate <=> 6-Pyruvoyltetrahydropterin. 7,8-Dihydroneopterin 3'-triphosphate <=> 6-Pyruvoyltetrahydropterin + Triphosphate (R04286, EC 4.2.3.12). Catalysed by 6-pyruvoyltetrahydropterin/6-carboxytetrahydropterin synthase: Alfi_1498.
  dUMP <=> dTMP. dUMP + 5,10-Methylenetetrahydrofolate <=> Dihydrofolate + dTMP (R02101, EC 2.1.1.45). Catalysed by thymidylate synthase: Alfi_2085.
  dTMP <=> dTDP. ATP + dTMP <=> ADP + dTDP (R02094, EC 2.7.4.9). Catalysed by dTMP kinase: Alfi_2731.
  Ammonia <=> L-Glutamine. ATP + L-Glutamate + Ammonia <=> ADP + Orthophosphate + L-Glutamine (R00253, EC 6.3.1.2). Catalysed by glutamine synthetase: Alfi_2391.
  Indoleglycerol phosphate <=> L-Tryptophan. L-Serine + Indoleglycerol phosphate <=> L-Tryptophan + D-Glyceraldehyde 3-phosphate + H2O (R02722, EC 4.2.1.20). Catalysed by tryptophan synthase beta chain: Alfi_3176.
  (2R)-3-Sulfolactate <=> 3-Sulfopyruvate. (2R)-3-Sulfolactate + NAD+ <=> 3-Sulfopyruvate + NADH + H+ (R07136, EC 1.1.1.37). Catalysed by malate dehydrogenase: Alfi_0936, Alfi_1169.
  N-Acetylornithine <=> L-Ornithine. N-Acetylornithine + H2O <=> Acetate + L-Ornithine (R00669, EC 3.5.1.16). Catalysed by acetylornithine deacetylase: Alfi_1678.
  L-Serine <=> Pyruvate. L-Serine <=> Pyruvate + Ammonia (R00220, EC 4.3.1.17). Catalysed by L-serine dehydratase: Alfi_2052.
  UDP-2-acetamido-2-deoxy-alpha-D-ribo-hex-3-uluronate <=> UDP-2-acetamido-3-amino-2,3-dideoxy-alpha-D-glucuronate. UDP-2-acetamido-2-deoxy-alpha-D-ribo-hex-3-uluronate + L-Glutamate <=> UDP-2-acetamido-3-amino-2,3-dideoxy-alpha-D-glucuronate + 2-Oxoglutarate (R10141, EC 2.6.1.98). Catalysed by UDP-2-acetamido-2-deoxy-ribo-hexuluronate aminotransferase: Alfi_0933.
  Decaprenol phosphate + UDP-N-acetyl-D-glucosamine <=> GlcNAc-pyrophosphoryldecaprenol. UDP-N-acetyl-D-glucosamine + Decaprenol phosphate <=> UMP + GlcNAc-pyrophosphoryldecaprenol (R12075, EC 2.7.8.35). Catalysed by UDP-GlcNAc:undecaprenyl-phosphate/decaprenyl-phosphate GlcNAc-1-phosphate transferase: Alfi_1382.
  Testosterone <=> Dihydrotestosterone. Dihydrotestosterone + NADP+ <=> Testosterone + NADPH + H+ (R02497, EC 1.3.1.22). Catalysed by 3-oxo-5-alpha-steroid 4-dehydrogenase 1: Alfi_2922.
  1D-myo-Inositol 3-phosphate <=> myo-Inositol. 1D-myo-Inositol 3-phosphate + H2O <=> myo-Inositol + Orthophosphate (R01187, EC 3.1.3.25). Catalysed by myo-inositol-1(or 4)-monophosphatase: Alfi_3094.
  3'-Phosphoadenylyl sulfate <=> Sulfite. Thioredoxin + 3'-Phosphoadenylyl sulfate <=> Thioredoxin disulfide + Sulfite + Adenosine 3',5'-bisphosphate (R02021, EC 1.8.4.8). Catalysed by phosphoadenosine phosphosulfate reductase: Alfi_2693.
  1-Acyl-sn-glycerol 3-phosphate <=> Phosphatidate. Phosphatidate + CoA <=> 1-Acyl-sn-glycerol 3-phosphate + Acyl-CoA (R02241, EC 2.3.1.51). Catalysed by 1-acyl-sn-glycerol-3-phosphate acyltransferase: Alfi_2876.
  (S)-1-Pyrroline-5-carboxylate <=> L-Proline. L-Proline + NAD+ <=> (S)-1-Pyrroline-5-carboxylate + NADH + H+ (R01248, EC 1.5.1.2). Catalysed by pyrroline-5-carboxylate reductase: Alfi_3287.
  L-Glutamate <=> 4-Aminobutanoate. L-Glutamate <=> 4-Aminobutanoate + CO2 (R00261, EC 4.1.1.15). Catalysed by glutamate decarboxylase: Alfi_2924.
  alpha-D-Glucose 6-phosphate <=> D-Glucose 1-phosphate. D-Glucose 1-phosphate <=> alpha-D-Glucose 6-phosphate (R00959, EC 5.4.2.2). Catalysed by phosphoglucomutase: Alfi_3304.
  L-Arogenate <=> L-Phenylalanine. L-Arogenate <=> L-Phenylalanine + H2O + CO2 (R00691, EC 4.2.1.51). Catalysed by prephenate dehydratase: Alfi_1183.
  Hexadecanoic acid <=> Palmitoyl-CoA. ATP + Hexadecanoic acid + CoA <=> AMP + Palmitoyl-CoA + Diphosphate (R01280, EC 6.2.1.3). Catalysed by long-chain-fatty-acid---CoA ligase: Alfi_0371, Alfi_2635, Alfi_3181.
  Ubiquinone + NADH + H+ => Ubiquinol + NAD+. Ubiquinone + NADH + H+ + 4 H+ <=> Ubiquinol + NAD+ + 4 H+ (R11945, EC 7.1.1.2). Catalysed by NADH-quinone oxidoreductase subunit A: Alfi_0879; NADH-quinone oxidoreductase subunit B: Alfi_0878; NADH-quinone oxidoreductase subunit H: Alfi_0876; NADH-quinone oxidoreductase subunit I: Alfi_0875; NADH-quinone oxidoreductase subunit J: Alfi_0874; NADH-quinone oxidoreductase subunit L: Alfi_0872; NADH-quinone oxidoreductase subunit M: Alfi_0871; NADH-quinone oxidoreductase subunit N: Alfi_0870; NAD(P)H-quinone oxidoreductase subunit 4L: Alfi_0873; NADH-quinone oxidoreductase subunit C/D: Alfi_0877.
  D-Ribose 5-phosphate <=> 5-Phospho-alpha-D-ribose 1-diphosphate. ATP + D-Ribose 5-phosphate <=> AMP + 5-Phospho-alpha-D-ribose 1-diphosphate (R01049, EC 2.7.6.1). Catalysed by ribose-phosphate pyrophosphokinase: Alfi_2822.
  2-Oxoadipate <=> Glutaryl-CoA. 2-Oxoadipate + CoA + NAD+ <=> Glutaryl-CoA + CO2 + NADH + H+ (R01933, EC 1.2.1.-). Catalysed by dihydrolipoyl dehydrogenase: Alfi_3291.
  Malonyl-[acyl-carrier protein] + Hexadecanoyl-[acp] <=> 3-Oxostearoyl-[acp]. Hexadecanoyl-[acp] + Malonyl-[acyl-carrier protein] <=> 3-Oxostearoyl-[acp] + Acyl-carrier protein + CO2 (R07762, EC 2.3.1.179, 2.3.1.41). Catalysed by 3-oxoacyl-[acyl-carrier-protein] synthase I: Alfi_1540, Alfi_1542, Alfi_1548; 3-oxoacyl-[acyl-carrier-protein] synthase II: Alfi_0254.
  3-Oxostearoyl-[acp] <=> (3R)-3-Hydroxyoctadecanoyl-[acyl-carrier protein]. 3-Oxostearoyl-[acp] + NADPH + H+ <=> (3R)-3-Hydroxyoctadecanoyl-[acyl-carrier protein] + NADP+ (R07763, EC 1.1.1.100). Catalysed by 3-oxoacyl-[acyl-carrier protein] reductase: Alfi_1549, Alfi_3068.
  (3R)-3-Hydroxyoctadecanoyl-[acyl-carrier protein] <=> (2E)-Octadecenoyl-[acp]. (3R)-3-Hydroxyoctadecanoyl-[acyl-carrier protein] <=> (2E)-Octadecenoyl-[acp] + H2O (R07764, EC 2.3.1.-, 4.2.1.-). Catalysed by 3-hydroxyacyl-[acyl-carrier-protein] dehydratase: Alfi_1536.
  (2E)-Octadecenoyl-[acp] <=> Octadecanoyl-[acyl-carrier protein]. (2E)-Octadecenoyl-[acp] + NADH + H+ <=> Octadecanoyl-[acyl-carrier protein] + NAD+ (R07765, EC 1.3.1.9). Catalysed by enoyl-[acyl-carrier protein] reductase I: Alfi_2059; enoyl-[acyl-carrier protein] reductase II: Alfi_0277.
  CoA <=> Acyl-carrier protein. CoA + Apo-[acyl-carrier protein] <=> Adenosine 3',5'-bisphosphate + Acyl-carrier protein (R01625, EC 2.7.8.-). Catalysed by 4'-phosphopantetheinyl transferase: Alfi_1642.
  Fumarate <=> L-Aspartate. L-Aspartate <=> Fumarate + Ammonia (R00490, EC 4.3.1.1). Catalysed by aspartate ammonia-lyase: Alfi_3294.
  L-Glutamate <=> L-Glutamine. L-Glutamine + H2O <=> L-Glutamate + Ammonia (R00256, EC 3.5.1.2, 6.3.5.5). Catalysed by glutaminase: Alfi_2901; carbamoyl-phosphate synthase large subunit: Alfi_2309; carbamoyl-phosphate synthase small subunit: Alfi_2308.
  2-Oxoglutaramate <=> 2-Oxoglutarate. 2-Oxoglutaramate + H2O <=> 2-Oxoglutarate + Ammonia (R00269, EC 3.5.1.3). Catalysed by omega-amidase: Alfi_2793.
  L-Glutamate <=> D-Glutamate (R00260, EC 5.1.1.3). Catalysed by glutamate racemase: Alfi_2880.
  2-Oxoglutarate <=> L-Glutamate. 2 L-Glutamate + NADP+ <=> L-Glutamine + 2-Oxoglutarate + NADPH + H+ (R00114, EC 1.4.1.13). Catalysed by glutamate synthase (NADPH) small chain: Alfi_0861.
  (4R)-4-Hydroxy-2-oxoglutarate <=> L-erythro-4-Hydroxyglutamate. L-erythro-4-Hydroxyglutamate + 2-Oxoglutarate <=> (4R)-4-Hydroxy-2-oxoglutarate + L-Glutamate (R05052, EC 2.6.1.1). Catalysed by aspartate aminotransferase: Alfi_2055.
  Glycine <=> L-2-Amino-3-oxobutanoic acid. Acetyl-CoA + Glycine <=> CoA + L-2-Amino-3-oxobutanoic acid (R00371, EC 2.3.1.29). Catalysed by glycine C-acetyltransferase: Alfi_1224, Alfi_1465.
  alpha-D-Ribose 1,2-cyclic phosphate 5-phosphate <=> D-Ribose 1,5-bisphosphate. alpha-D-Ribose 1,2-cyclic phosphate 5-phosphate + H2O <=> D-Ribose 1,5-bisphosphate (R10205, EC 3.1.4.55). Catalysed by phosphoribosyl 1,2-cyclic phosphate phosphodiesterase: Alfi_2818.
  Pyruvate <=> Acetyl-CoA. Acetyl-CoA + Formate <=> CoA + Pyruvate (R00212, EC 2.3.1.54). Catalysed by formate C-acetyltransferase: Alfi_1193.
  Pyruvate <=> (R)-Lactate. (R)-Lactate + NAD+ <=> Pyruvate + NADH + H+ (R00704, EC 1.1.1.28). Catalysed by D-lactate dehydrogenase: Alfi_3240.
  Pyruvate <=> L-Cysteine. L-Cysteine + H2O <=> Hydrogen sulfide + Pyruvate + Ammonia (R00782, EC 4.4.1.13). Catalysed by cysteine-S-conjugate beta-lyase: Alfi_3028.
  L-Cystine <=> Thiocysteine. L-Cystine + H2O <=> Pyruvate + Ammonia + Thiocysteine (R02408, EC 4.4.1.13). Catalysed by cysteine-S-conjugate beta-lyase: Alfi_3028.
  L-Cysteate <=> 3-Sulfopyruvate. L-Cysteate + 2-Oxoglutarate <=> 3-Sulfopyruvate + L-Glutamate (R02433, EC 2.6.1.1). Catalysed by aspartate aminotransferase: Alfi_2055.
  D-Alanine <=> D-Alanyl-D-alanine. ATP + 2 D-Alanine <=> ADP + Orthophosphate + D-Alanyl-D-alanine (R01150, EC 6.3.2.4). Catalysed by D-alanine-D-alanine ligase: Alfi_3279.
  3-Sulfinylpyruvate <=> 3-Sulfino-L-alanine. 3-Sulfino-L-alanine + 2-Oxoglutarate <=> 3-Sulfinylpyruvate + L-Glutamate (R02619, EC 2.6.1.1). Catalysed by aspartate aminotransferase: Alfi_2055.
  3-Sulfino-L-alanine <=> Hypotaurine. 3-Sulfino-L-alanine <=> Hypotaurine + CO2 (R02466, EC 4.1.1.15). Catalysed by glutamate decarboxylase: Alfi_2924.
  Taurine <=> L-Cysteate. L-Cysteate <=> Taurine + CO2 (R01682, EC 4.1.1.15). Catalysed by glutamate decarboxylase: Alfi_2924.
  Mercaptopyruvate <=> L-Cysteine. L-Cysteine + 2-Oxoglutarate <=> Mercaptopyruvate + Glutamate (R00896, EC 2.6.1.1). Catalysed by aspartate aminotransferase: Alfi_2055.
  Methylglyoxal <=> Hydroxyacetone. Methylglyoxal + NADPH + H+ <=> Hydroxyacetone + NADP+ (R02528, EC 1.1.1.-). Catalysed by NADP-dependent alcohol dehydrogenase: Alfi_2388.
  Phosphoenolpyruvate <=> Pyruvate. Nucleoside triphosphate + Pyruvate <=> NDP + Phosphoenolpyruvate (R02320, EC 2.7.1.40). Catalysed by pyruvate kinase: Alfi_0125.
  Oxaloacetate <=> L-Aspartate. L-Aspartate + H2O + Oxygen <=> Oxaloacetate + Ammonia + Hydrogen peroxide (R00357, EC 1.4.3.16). Catalysed by L-aspartate oxidase: Alfi_1110.
  Oxaloacetate <=> Pyruvate. Oxaloacetate + 2 Sodium cation <=> Pyruvate + CO2 + 2 Sodium cation (R12212, EC 7.2.4.2). Catalysed by carboxybiotin decarboxylase: Alfi_2937.
  2-Oxoglutarate <=> Succinyl-CoA. 2-Oxoglutarate + CoA + NAD+ <=> Succinyl-CoA + CO2 + NADH + H+ (R08549, EC 1.2.1.105). Catalysed by dihydrolipoyl dehydrogenase: Alfi_3291.
  D-Glutamate <=> D-Glutamine. D-Glutamine + H2O <=> D-Glutamate + Ammonia (R01579, EC 3.5.1.2). Catalysed by glutaminase: Alfi_2901.
  5'-Methylthioadenosine <=> 5'-S-Methyl-5'-thioinosine. 5'-Methylthioadenosine + H2O <=> 5'-S-Methyl-5'-thioinosine + Ammonia (R09660, EC 3.5.4.31). Catalysed by 5-methylthioadenosine/S-adenosylhomocysteine deaminase: Alfi_0031.
  Mandelonitrile <=> Prunasin. Prunasin + H2O <=> Mandelonitrile + D-Glucose (R02558, EC 3.2.1.21). Catalysed by beta-glucosidase: Alfi_0076, Alfi_1072, Alfi_1075, Alfi_1076, Alfi_1590, Alfi_1610, Alfi_2660.
  Prunasin <=> Amygdalin. Prunasin + D-Glucose <=> Amygdalin + H2O (R02985, EC 3.2.1.21). Catalysed by beta-glucosidase: Alfi_0076, Alfi_1072, Alfi_1075, Alfi_1076, Alfi_1590, Alfi_1610, Alfi_2660.
  Quercetin <=> Isoquercitrin. Isoquercitrin + H2O <=> Quercetin + beta-D-Glucose (R13065, EC 3.2.1.21). Catalysed by beta-glucosidase: Alfi_0076, Alfi_1072, Alfi_1075, Alfi_1076, Alfi_1590, Alfi_1610, Alfi_2660.
  Glycerone phosphate <=> Methylglyoxal. Glycerone phosphate <=> Methylglyoxal + Orthophosphate (R01016, EC 4.2.3.3). Catalysed by methylglyoxal synthase: Alfi_2812.
  D-Fructose 6-phosphate <=> D-Fructose 1,6-bisphosphate. Diphosphate + D-Fructose 6-phosphate <=> Orthophosphate + D-Fructose 1,6-bisphosphate (R00764, EC 2.7.1.90). Catalysed by ATP-dependent phosphofructokinase / diphosphate-dependent phosphofructokinase: Alfi_2910.
  D-Ribulose 5-phosphate <=> D-Ribulose. ATP + D-Ribulose <=> ADP + D-Ribulose 5-phosphate (R01526, EC 2.7.1.16). Catalysed by L-ribulokinase: Alfi_1741.
  GTP <=> Guanosine 3'-diphosphate 5'-triphosphate. ATP + GTP <=> AMP + Guanosine 3'-diphosphate 5'-triphosphate (R00429, EC 2.7.6.5). Catalysed by GTP diphosphokinase / guanosine-3',5'-bis(diphosphate) 3'-diphosphatase: Alfi_0009, Alfi_1685.
  Guanosine 3',5'-bis(diphosphate) <=> GDP. Guanosine 3',5'-bis(diphosphate) + H2O <=> GDP + Diphosphate (R00336, EC 3.1.7.2). Catalysed by GTP diphosphokinase / guanosine-3',5'-bis(diphosphate) 3'-diphosphatase: Alfi_0009, Alfi_1685.
  GDP <=> GTP. GTP + Pyruvate <=> GDP + Phosphoenolpyruvate (R00430, EC 2.7.1.40). Catalysed by pyruvate kinase: Alfi_0125.
  Guanine <=> GMP. GMP + Diphosphate <=> Guanine + 5-Phospho-alpha-D-ribose 1-diphosphate (R01229, EC 2.4.2.8). Catalysed by hypoxanthine phosphoribosyltransferase: Alfi_0130.
  Xanthine <=> Xanthosine 5'-phosphate. Xanthosine 5'-phosphate + Diphosphate <=> Xanthine + 5-Phospho-alpha-D-ribose 1-diphosphate (R02142, EC 2.4.2.8). Catalysed by hypoxanthine phosphoribosyltransferase: Alfi_0130.
  Xanthosine 5'-phosphate <=> Xanthosine. Xanthosine 5'-phosphate + H2O <=> Xanthosine + Orthophosphate (R02719, EC 3.1.3.5). Catalysed by 5'/3'-nucleotidase: Alfi_1658; 5'-nucleotidase / UDP-sugar diphosphatase: Alfi_1132.
  Xanthosine <=> Xanthine. Xanthosine + Orthophosphate <=> Xanthine + alpha-D-Ribose 1-phosphate (R02297, EC 2.4.2.1). Catalysed by purine-nucleoside phosphorylase: Alfi_2491.
  dGTP <=> dGMP. dGTP + H2O <=> dGMP + Diphosphate (R01855, EC 3.6.1.-). Catalysed by XTP/dITP diphosphohydrolase: Alfi_1505.
  Deoxyguanosine <=> dGMP. dGMP + H2O <=> Deoxyguanosine + Orthophosphate (R01968, EC 3.1.3.5). Catalysed by 5'/3'-nucleotidase: Alfi_1658; 5'-nucleotidase / UDP-sugar diphosphatase: Alfi_1132.
  Deoxyguanosine <=> Guanine. Deoxyguanosine + Orthophosphate <=> Guanine + 2-Deoxy-D-ribose 1-phosphate (R01969, EC 2.4.2.1). Catalysed by purine-nucleoside phosphorylase: Alfi_2491.
  GTP <=> dGTP. GTP + Formate <=> dGTP + CO2 + H2O (R11633, EC 1.1.98.6). Catalysed by ribonucleoside-triphosphate reductase (formate): Alfi_2275.
  Dihydrofolate <=> Folate. Dihydrofolate + NAD+ <=> Folate + NADH + H+ (R02235, EC 1.5.1.3). Catalysed by dihydrofolate reductase: Alfi_2098.
  Folate <=> Tetrahydrofolate. Tetrahydrofolate + 2 NAD+ <=> Folate + 2 NADH + 2 H+ (R00937, EC 1.5.1.3). Catalysed by dihydrofolate reductase: Alfi_2098.
  Tetrahydrofolate <=> Folinic acid. Folinic acid + L-Glutamate <=> Tetrahydrofolate + N-Formyl-L-glutamate (R03189, EC 2.1.2.5). Catalysed by glutamate formiminotransferase / formiminotetrahydrofolate cyclodeaminase: Alfi_3019.
  Folinic acid <=> 5,10-Methenyltetrahydrofolate. ATP + Folinic acid + H+ <=> ADP + Orthophosphate + 5,10-Methenyltetrahydrofolate (R02301, EC 6.3.3.2). Catalysed by 5-formyltetrahydrofolate cyclo-ligase: Alfi_2239.
  5,10-Methenyltetrahydrofolate <=> 5-Formiminotetrahydrofolate. 5-Formiminotetrahydrofolate + H+ <=> 5,10-Methenyltetrahydrofolate + Ammonia (R02302, EC 4.3.1.4). Catalysed by glutamate formiminotransferase / formiminotetrahydrofolate cyclodeaminase: Alfi_3019.
  Tetrahydrofolate <=> 10-Formyltetrahydrofolate. L-Methionyl-tRNA + 10-Formyltetrahydrofolate <=> Tetrahydrofolate + N-Formylmethionyl-tRNA (R03940, EC 2.1.2.9). Catalysed by methionyl-tRNA formyltransferase: Alfi_3266.
  Tetrahydrofolate <=> 5,10-Methenyltetrahydrofolate. 5'-Phosphoribosylglycinamide + 5,10-Methenyltetrahydrofolate + H2O <=> 5'-Phosphoribosyl-N-formylglycinamide + Tetrahydrofolate (R04326, EC 2.1.2.2). Catalysed by phosphoribosylglycinamide formyltransferase 1: Alfi_2329.
  Folate <=> Tetrahydrofolate. Tetrahydrofolate + 2 NADP+ <=> Folate + 2 NADPH + 2 H+ (R00940, EC 1.5.1.3). Catalysed by dihydrofolate reductase: Alfi_2098.
  Dihydrofolate <=> Folate. Dihydrofolate + NADP+ <=> Folate + NADPH + H+ (R02236, EC 1.5.1.3). Catalysed by dihydrofolate reductase: Alfi_2098.
  L-Methionine <=> Methanethiol. O-Acetyl-L-homoserine + Methanethiol <=> L-Methionine + Acetate (R00651, EC 2.5.1.49). Catalysed by O-acetylhomoserine (thiol)-lyase: Alfi_3249.
  Adenosine <=> Adenine. Adenosine + Orthophosphate <=> Adenine + alpha-D-Ribose 1-phosphate (R01561, EC 2.4.2.1). Catalysed by purine-nucleoside phosphorylase: Alfi_2491.
  dATP <=> dADP. dATP + Pyruvate <=> dADP + Phosphoenolpyruvate (R01138, EC 2.7.1.40). Catalysed by pyruvate kinase: Alfi_0125.
  dADP <=> dAMP. ATP + dAMP <=> ADP + dADP (R01547, EC 2.7.4.3). Catalysed by adenylate kinase: Alfi_1122.
  dAMP <=> Deoxyadenosine. dAMP + H2O <=> Deoxyadenosine + Orthophosphate (R02088, EC 3.1.3.5). Catalysed by 5'/3'-nucleotidase: Alfi_1658; 5'-nucleotidase / UDP-sugar diphosphatase: Alfi_1132.
  Deoxyadenosine <=> Adenine. Deoxyadenosine + Orthophosphate <=> Adenine + 2-Deoxy-D-ribose 1-phosphate (R02557, EC 2.4.2.1). Catalysed by purine-nucleoside phosphorylase: Alfi_2491.
  dAMP <=> Deoxyadenosine. ATP + Deoxyadenosine <=> ADP + dAMP (R02089, EC 2.7.1.76). Catalysed by deoxyadenosine/deoxycytidine kinase: Alfi_0145.
  ATP <=> dATP. ATP + Formate <=> dATP + CO2 + H2O (R11634, EC 1.1.98.6). Catalysed by ribonucleoside-triphosphate reductase (formate): Alfi_2275.
  Cob(I)yrinate a,c diamide <=> Adenosyl cobyrinate a,c diamide. Cob(I)yrinate a,c diamide + ATP <=> Adenosyl cobyrinate a,c diamide + Triphosphate (R05220, EC 2.5.1.17). Catalysed by cob(I)alamin adenosyltransferase: Alfi_2784; cob(I)alamin adenosyltransferase: Alfi_2253.
  Hypoxanthine <=> Deoxyinosine. Deoxyinosine + Orthophosphate <=> Hypoxanthine + 2-Deoxy-D-ribose 1-phosphate (R02748, EC 2.4.2.1). Catalysed by purine-nucleoside phosphorylase: Alfi_2491.
  IMP <=> Hypoxanthine. IMP + Diphosphate <=> Hypoxanthine + 5-Phospho-alpha-D-ribose 1-diphosphate (R01132, EC 2.4.2.8). Catalysed by hypoxanthine phosphoribosyltransferase: Alfi_0130.
  Dimethylallyl diphosphate <=> tRNA containing 6-isopentenyladenosine. Dimethylallyl diphosphate + tRNA adenine <=> Diphosphate + tRNA containing 6-isopentenyladenosine (R01122, EC 2.5.1.75). Catalysed by tRNA dimethylallyltransferase: Alfi_3218.
  2-Oxobutanoate <=> Propanoyl-CoA. 2-Oxobutanoate + CoA <=> Propanoyl-CoA + Formate (R06987, EC 2.3.1.54). Catalysed by formate C-acetyltransferase: Alfi_1193.
  alpha-D-Glucose <=> D-Fructose (R00878, EC 5.3.1.5). Catalysed by xylose isomerase: Alfi_2654.
  D-Fructose <=> D-Fructose 6-phosphate. ATP + D-Fructose <=> ADP + D-Fructose 6-phosphate (R00760, EC 2.7.1.4). Catalysed by fructokinase: Alfi_2407.
  D-Fructose 1-phosphate <=> Glycerone phosphate. D-Fructose 1-phosphate <=> Glycerone phosphate + D-Glyceraldehyde (R02568, EC 4.1.2.13). Catalysed by fructose-bisphosphate aldolase, class II: Alfi_1175; fructose-bisphosphate aldolase, class I: Alfi_3241.
  alpha-D-Glucose <=> beta-D-Glucose (R01602, EC 5.1.3.3). Catalysed by aldose 1-epimerase: Alfi_2657, Alfi_3142.
  beta-D-Glucose <=> beta-D-Glucose 6-phosphate. ATP + beta-D-Glucose <=> ADP + beta-D-Glucose 6-phosphate (R01600, EC 2.7.1.2). Catalysed by glucokinase: Alfi_1268, Alfi_2566, Alfi_2667.
  alpha-D-Glucose <=> Dextrin. Dextrin + H2O <=> D-Glucose + Dextrin (R01791, EC 3.2.1.3). Catalysed by glucan 1,4-alpha-glucosidase: Alfi_1931.
  CTP <=> CMP. CTP + H2O <=> CMP + Diphosphate (R00515, EC 3.6.1.-). Catalysed by nucleoside triphosphate pyrophosphatase: Alfi_1614.
  CMP <=> Cytidine. CMP + H2O <=> Cytidine + Orthophosphate (R00511, EC 3.1.3.5). Catalysed by 5'/3'-nucleotidase: Alfi_1658; 5'-nucleotidase / UDP-sugar diphosphatase: Alfi_1132.
  Cytidine <=> Uridine. Cytidine + H2O <=> Uridine + Ammonia (R01878, EC 3.5.4.5). Catalysed by cytidine deaminase: Alfi_1626.
  CMP <=> Cytidine. ATP + Cytidine <=> ADP + CMP (R00513, EC 2.7.1.48). Catalysed by uridine kinase: Alfi_1133, Alfi_3038.
  CMP <=> Cytidine. UTP + Cytidine <=> UDP + CMP (R00516). Catalysed by uridine kinase: Alfi_1133, Alfi_3038.
  CMP <=> Cytidine. GTP + Cytidine <=> GDP + CMP (R00517, EC 2.7.1.48). Catalysed by uridine kinase: Alfi_1133, Alfi_3038.
  CMP <=> Cytidine. dATP + Cytidine <=> dADP + CMP (R01548). Catalysed by uridine kinase: Alfi_1133, Alfi_3038.
  CMP <=> Cytidine. dGTP + Cytidine <=> dGDP + CMP (R02091). Catalysed by uridine kinase: Alfi_1133, Alfi_3038.
  CMP <=> Cytidine. dCTP + Cytidine <=> dCDP + CMP (R02371). Catalysed by uridine kinase: Alfi_1133, Alfi_3038.
  CMP <=> Cytidine. dUTP + Cytidine <=> dUDP + CMP (R02372). Catalysed by uridine kinase: Alfi_1133, Alfi_3038.
  CDP <=> CMP. ATP + CMP <=> ADP + CDP (R00512, EC 2.7.4.25). Catalysed by CMP/dCMP kinase: Alfi_1330.
  dUDP <=> dUMP. ATP + dUMP <=> ADP + dUDP (R02098, EC 2.7.4.9). Catalysed by dTMP kinase: Alfi_2731.
  dUMP <=> dCMP. dCMP + H2O <=> dUMP + Ammonia (R01663, EC 3.5.4.12). Catalysed by dCMP deaminase: Alfi_2494.
  dUTP <=> UTP. UTP + Formate <=> dUTP + CO2 + H2O (R11635, EC 1.1.98.6). Catalysed by ribonucleoside-triphosphate reductase (formate): Alfi_2275.
  CTP <=> dCTP. CTP + Formate <=> dCTP + CO2 + H2O (R11636, EC 1.1.98.6). Catalysed by ribonucleoside-triphosphate reductase (formate): Alfi_2275.
  L-Lysine <=> (3S)-3,6-Diaminohexanoate (R00461, EC 5.4.3.2). Catalysed by lysine 2,3-aminomutase: Alfi_1114.
  Glutaconyl-1-CoA <=> Crotonoyl-CoA. Glutaconyl-1-CoA <=> Crotonoyl-CoA + CO2 (R03028, EC 1.3.8.6, 7.2.4.5). Catalysed by carboxybiotin decarboxylase: Alfi_2937.
  L-Serine <=> Dehydroalanine. L-Serine <=> Dehydroalanine + H2O (R00590, EC 4.3.1.17). Catalysed by L-serine dehydratase: Alfi_2052.
  L-Serine <=> 5,10-Methylenetetrahydromethanopterin. L-Serine + 5,6,7,8-Tetrahydromethanopterin <=> 5,10-Methylenetetrahydromethanopterin + Glycine + H2O (R09099, EC 2.1.2.1). Catalysed by glycine hydroxymethyltransferase: Alfi_3069.
  N-Acetyl-D-glucosamine <=> N-Acetyl-D-mannosamine (R01207, EC 5.1.3.8). Catalysed by N-acylglucosamine 2-epimerase: Alfi_2074.
  Chitobiose <=> N-Acetyl-D-glucosamine. Chitobiose + H2O <=> 2 N-Acetyl-D-glucosamine (R00022, EC 3.2.1.52). Catalysed by hexosaminidase: Alfi_0052, Alfi_0077, Alfi_1074, Alfi_1077, Alfi_1091, Alfi_1109, Alfi_1325, Alfi_1560, Alfi_2668, Alfi_3171.
  Hydroxyproline <=> L-1-Pyrroline-3-hydroxy-5-carboxylate. Hydroxyproline + NAD+ <=> L-1-Pyrroline-3-hydroxy-5-carboxylate + NADH + H+ (R03291, EC 1.5.1.2). Catalysed by pyrroline-5-carboxylate reductase: Alfi_3287.
  Hydroxyproline <=> L-1-Pyrroline-3-hydroxy-5-carboxylate. Hydroxyproline + NADP+ <=> L-1-Pyrroline-3-hydroxy-5-carboxylate + NADPH + H+ (R03293, EC 1.5.1.2). Catalysed by pyrroline-5-carboxylate reductase: Alfi_3287.
  alpha-D-Ribose 1-phosphate <=> D-Ribose 5-phosphate (R01057, EC 5.4.2.2). Catalysed by phosphoglucomutase: Alfi_3304.
  UMP <=> UTP. UTP + H2O <=> UMP + Diphosphate (R00662, EC 3.6.1.-). Catalysed by nucleoside triphosphate pyrophosphatase: Alfi_1614.
  UMP <=> Uridine. UMP + H2O <=> Uridine + Orthophosphate (R00963, EC 3.1.3.5). Catalysed by 5'/3'-nucleotidase: Alfi_1658; 5'-nucleotidase / UDP-sugar diphosphatase: Alfi_1132.
  UMP <=> Uracil. UMP + Diphosphate <=> Uracil + 5-Phospho-alpha-D-ribose 1-diphosphate (R00966, EC 2.4.2.9). Catalysed by uracil phosphoribosyltransferase: Alfi_1343.
  UMP <=> Uridine. UTP + Uridine <=> UDP + UMP (R00967). Catalysed by uridine kinase: Alfi_1133, Alfi_3038.
  UMP <=> Uridine. GTP + Uridine <=> GDP + UMP (R00968, EC 2.7.1.48). Catalysed by uridine kinase: Alfi_1133, Alfi_3038.
  UMP <=> Uridine. ITP + Uridine <=> IDP + UMP (R00970). Catalysed by uridine kinase: Alfi_1133, Alfi_3038.
  UMP <=> Uridine. dGTP + Uridine <=> dGDP + UMP (R01880). Catalysed by uridine kinase: Alfi_1133, Alfi_3038.
  UMP <=> Uridine. dTTP + Uridine <=> dTDP + UMP (R02097). Catalysed by uridine kinase: Alfi_1133, Alfi_3038.
  UMP <=> Uridine. dCTP + Uridine <=> dCDP + UMP (R02327). Catalysed by uridine kinase: Alfi_1133, Alfi_3038.
  UMP <=> Uridine. dUTP + Uridine <=> dUDP + UMP (R02332). Catalysed by uridine kinase: Alfi_1133, Alfi_3038.
  Thiamin diphosphate <=> Thiamin monophosphate. Thiamin diphosphate + H2O <=> Thiamin monophosphate + Orthophosphate (R00615, EC 3.6.1.-). Catalysed by ribosome biogenesis GTPase / thiamine phosphate phosphatase: Alfi_1244.
  Thiamin diphosphate <=> Thiamin triphosphate. Thiamin diphosphate + ADP <=> Thiamin triphosphate + AMP (R11319, EC 2.7.4.3). Catalysed by adenylate kinase: Alfi_1122.
  Inositol 1-phosphate <=> myo-Inositol. Inositol 1-phosphate + H2O <=> myo-Inositol + Orthophosphate (R01185, EC 3.1.3.25). Catalysed by myo-inositol-1(or 4)-monophosphatase: Alfi_3094.
  2-Polyprenyl-6-methoxy-1,4-benzoquinone <=> 2-Polyprenyl-3-methyl-6-methoxy-1,4-benzoquinone. 2-Polyprenyl-6-methoxy-1,4-benzoquinone + S-Adenosyl-L-methionine <=> 2-Polyprenyl-3-methyl-6-methoxy-1,4-benzoquinone + S-Adenosyl-L-homocysteine (R08774). Catalysed by demethylmenaquinone methyltransferase / 2-methoxy-6-polyprenyl-1,4-benzoquinol methylase: Alfi_1754.
  Links Ubiquinol and Ubiquinone. 2 Ubiquinol + Oxygen + 4 H+ <=> 2 Ubiquinone + 2 H2O + 4 H+ (R11325, EC 7.1.1.7). Catalysed by cytochrome bd ubiquinol oxidase subunit I: Alfi_2061; cytochrome bd ubiquinol oxidase subunit II: Alfi_2060.
  Carboxynorspermidine <=> Norspermidine. Carboxynorspermidine <=> Norspermidine + CO2 (R09082, EC 4.1.1.96). Catalysed by carboxynorspermidine decarboxylase: Alfi_3016.
  meso-2,6-Diaminoheptanedioate <=> UDP-N-acetylmuramoyl-L-alanyl-gamma-D-glutamyl-meso-2,6-diaminopimelate. ATP + UDP-N-acetylmuramoyl-L-alanyl-D-glutamate + meso-2,6-Diaminoheptanedioate <=> ADP + Orthophosphate + UDP-N-acetylmuramoyl-L-alanyl-gamma-D-glutamyl-meso-2,6-diaminopimelate (R02788, EC 6.3.2.13). Catalysed by UDP-N-acetylmuramoyl-L-alanyl-D-glutamate--2,6-diaminopimelate ligase: Alfi_1440.
  UDP-N-acetylmuramoyl-L-alanyl-gamma-D-glutamyl-meso-2,6-diaminopimelate <=> UDP-N-acetylmuramoyl-L-alanyl-D-glutamyl-6-carboxy-L-lysyl-D-alanyl-D-alanine. ATP + UDP-N-acetylmuramoyl-L-alanyl-gamma-D-glutamyl-meso-2,6-diaminopimelate + D-Alanyl-D-alanine <=> ADP + Orthophosphate + UDP-N-acetylmuramoyl-L-alanyl-D-glutamyl-6-carboxy-L-lysyl-D-alanyl-D-alanine (R04617, EC 6.3.2.10). Catalysed by Alr-MurF fusion protein: Alfi_0326; UDP-N-acetylmuramoyl-tripeptide--D-alanyl-D-alanine ligase: Alfi_2356.
  UDP-N-acetylmuramoyl-L-alanyl-D-glutamyl-6-carboxy-L-lysyl-D-alanyl-D-alanine <=> Undecaprenyl-diphospho-N-acetylmuramoyl-L-alanyl-D-glutamyl-meso-2,6-diaminopimeloyl-D-alanyl-D-alanine. UDP-N-acetylmuramoyl-L-alanyl-D-glutamyl-6-carboxy-L-lysyl-D-alanyl-D-alanine + di-trans,poly-cis-Undecaprenyl phosphate <=> UMP + Undecaprenyl-diphospho-N-acetylmuramoyl-L-alanyl-D-glutamyl-meso-2,6-diaminopimeloyl-D-alanyl-D-alanine (R05630, EC 2.7.8.13). Catalysed by phospho-N-acetylmuramoyl-pentapeptide-transferase: Alfi_1441.
  Undecaprenyl-diphospho-N-acetylmuramoyl-L-alanyl-D-glutamyl-meso-2,6-diaminopimeloyl-D-alanyl-D-alanine <=> Undecaprenyl-diphospho-N-acetylmuramoyl-(N-acetylglucosamine)-L-alanyl-D-glutamyl-meso-2,6-diaminopimeloyl-D-alanyl-D-alanine. Undecaprenyl-diphospho-N-acetylmuramoyl-L-alanyl-D-glutamyl-meso-2,6-diaminopimeloyl-D-alanyl-D-alanine + UDP-N-acetyl-alpha-D-glucosamine <=> Undecaprenyl-diphospho-N-acetylmuramoyl-(N-acetylglucosamine)-L-alanyl-D-glutamyl-meso-2,6-diaminopimeloyl-D-alanyl-D-alanine + UDP (R05032, EC 2.4.1.227). Catalysed by UDP-N-acetylglucosamine--N-acetylmuramyl-(pentapeptide) pyrophosphoryl-undecaprenol N-acetylglucosamine transferase: Alfi_1636.
  Sucrose <=> D-Glucose + D-Fructose. Sucrose + H2O <=> D-Fructose + D-Glucose (R00801, EC 3.2.1.20). Catalysed by alpha-glucosidase: Alfi_0419, Alfi_1079, Alfi_1673, Alfi_2092, Alfi_2463.
  alpha,alpha-Trehalose <=> D-Glucose. alpha,alpha-Trehalose + H2O <=> 2 D-Glucose (R00010, EC 3.2.1.28). Catalysed by alpha,alpha-trehalase: Alfi_1669.
  Cellobiose <=> D-Glucose. Cellobiose + H2O <=> 2 D-Glucose (R00306, EC 3.2.1.21). Catalysed by beta-glucosidase: Alfi_0076, Alfi_1072, Alfi_1075, Alfi_1076, Alfi_1590, Alfi_1610, Alfi_2660.
  Cellulose <=> Cellodextrin. Cellulose + H2O <=> Cellulose + Cellodextrin (R11307, EC 3.2.1.4). Catalysed by endoglucanase: Alfi_1086, Alfi_1589.
  Cellodextrin <=> Cellobiose. Cellodextrin + (n-2) H2O <=> (n-2) D-Glucose + Cellobiose (R02887, EC 3.2.1.21). Catalysed by beta-glucosidase: Alfi_0076, Alfi_1072, Alfi_1075, Alfi_1076, Alfi_1590, Alfi_1610, Alfi_2660.
  Cellodextrin <=> Cellobiose (R11308, EC 3.2.1.4). Catalysed by endoglucanase: Alfi_1086, Alfi_1589.
  beta-D-Glucoside <=> D-Glucose. beta-D-Glucoside + H2O <=> D-Glucose + ROH (R03527, EC 3.2.1.21). Catalysed by beta-glucosidase: Alfi_0076, Alfi_1072, Alfi_1075, Alfi_1076, Alfi_1590, Alfi_1610, Alfi_2660.
  Nicotinate D-ribonucleotide <=> Nicotinate D-ribonucleoside. Nicotinate D-ribonucleotide + H2O <=> Nicotinate D-ribonucleoside + Orthophosphate (R03346, EC 3.1.3.5). Catalysed by 5'/3'-nucleotidase: Alfi_1658; 5'-nucleotidase / UDP-sugar diphosphatase: Alfi_1132.
  Nicotinate D-ribonucleoside <=> Nicotinate. Nicotinate D-ribonucleoside + Orthophosphate <=> Nicotinate + alpha-D-Ribose 1-phosphate + H+ (R02295, EC 2.4.2.1). Catalysed by purine-nucleoside phosphorylase: Alfi_2491.
  NAD+ <=> NADP+. ATP + NAD+ <=> ADP + NADP+ (R00104, EC 2.7.1.23). Catalysed by NAD+ kinase: Alfi_1965.
  NAD+ <=> Nicotinamide. NAD+ + Histone N6-acetyl-L-lysine + H2O <=> Nicotinamide + Histone-L-lysine + O-Acetyl-ADP-ribose + H+ (R10633, EC 2.3.1.286). Catalysed by NAD-dependent protein deacetylase/lipoamidase: Alfi_2929.
  NAD+ <=> Nicotinamide. NAD+ + Protein N6-acetyl-L-lysine + H2O <=> Nicotinamide + Protein lysine + O-Acetyl-ADP-ribose + H+ (R10634, EC 2.3.1.286). Catalysed by NAD-dependent protein deacetylase/lipoamidase: Alfi_2929.
  dGDP <=> dGTP. dGTP + Pyruvate <=> dGDP + Phosphoenolpyruvate (R01858, EC 2.7.1.40). Catalysed by pyruvate kinase: Alfi_0125.
